Transport, periplasmatic in Escherichia coli cloneA i1 (part 2 of 6)
Subsystem of AGORA2 Escherichia coli cloneA i1, a genome-scale metabolic model of Escherichia coli cloneA i1, version 2.01. It holds 1135 reactions.

176. L-alanyl-L-glutamine diffusion extracellular to periplasm (ALAGLNtex)
   L-alanyl-L-glutamine [extracellular space] ⇌ L-alanyl-L-glutamine [periplasm]

177. L-alanyl-L-glutamine transport via ABC system, periplasmatic (ALAGLNabcpp)
   L-alanyl-L-glutamine [periplasm] + ATP [cytosol] + H2O [cytosol] → ADP [cytosol] + L-alanyl-L-glutamine [cytosol] + H+ [cytosol] + phosphate [cytosol]

178. L-alanyl-L-glutamate diffusion extracellular to periplasm (ALAGLUtex)
   L-alanyl-L-glutamate [extracellular space] ⇌ L-alanyl-L-glutamate [periplasm]

179. L-alanyl-L-glutamate transport via ABC system, periplasmatic (ALAGLUabcpp)
   L-alanyl-L-glutamate [periplasm] + ATP [cytosol] + H2O [cytosol] → ADP [cytosol] + L-alanyl-L-glutamate [cytosol] + H+ [cytosol] + phosphate [cytosol]

180. L-alanylglycine diffusion extracellular to periplasm (ALAGLYtex)
   L-alanylglycine [extracellular space] ⇌ L-alanylglycine [periplasm]

181. L-alanylglycine transport via ABC system, periplasmatic (ALAGLYabcpp)
   L-alanylglycine [periplasm] + ATP [cytosol] + H2O [cytosol] → ADP [cytosol] + L-alanylglycine [cytosol] + H+ [cytosol] + phosphate [cytosol]

182. L-alanyl-L-histidine diffusion extracellular to periplasm (ALAHIStex)
   L-alanyl-L-histidine [extracellular space] ⇌ L-alanyl-L-histidine [periplasm]

183. L-alanyl-L-histidine transport via ABC system, periplasmatic (ALAHISabcpp)
   L-alanyl-L-histidine [periplasm] + ATP [cytosol] + H2O [cytosol] → ADP [cytosol] + L-alanyl-L-histidine [cytosol] + H+ [cytosol] + phosphate [cytosol]

184. L-alanyl-L-leucine diffusion extracellular to periplasm (ALALEUtex)
   L-alanyl-L-leucine [extracellular space] ⇌ L-alanyl-L-leucine [periplasm]

185. L-alanyl-L-leucine transport via ABC system, periplasmatic (ALALEUabcpp)
   L-alanyl-L-leucine [periplasm] + ATP [cytosol] + H2O [cytosol] → ADP [cytosol] + L-alanyl-L-leucine [cytosol] + H+ [cytosol] + phosphate [cytosol]

186. L-alanyl-L-threonine diffusion extracellular to periplasm (ALATHRtex)
   L-alanyl-L-threonine [extracellular space] ⇌ L-alanyl-L-threonine [periplasm]

187. L-alanyl-L-threonine transport via ABC system, periplasmatic (ALATHRabcpp)
   L-alanyl-L-threonine [periplasm] + ATP [cytosol] + H2O [cytosol] → ADP [cytosol] + L-alanyl-L-threonine [cytosol] + H+ [cytosol] + phosphate [cytosol]

188. D-alanine diffusion extracellular to periplasm (ALA_Dtex)
   D-alanine [extracellular space] ⇌ D-alanine [periplasm]

189. D-Alanine Transport via Proton Symport, periplasmatic (DALAt2rpp)
   D-alanine [periplasm] + H+ [periplasm] ⇌ D-alanine [cytosol] + H+ [cytosol]

190. L-alanine diffusion extracellular to periplasm (ALA_Ltex)
   L-alanine [extracellular space] ⇌ L-alanine [periplasm]

191. L-Alanine Reversible Transport via Proton Symport, periplasmatic (ALAt2rpp)
   L-alanine [periplasm] + H+ [periplasm] ⇌ L-alanine [cytosol] + H+ [cytosol]

192. Allantoin diffusion extracellular to periplasm (ALLTNtex)
   Allantoin [extracellular space] ⇌ Allantoin [periplasm]

193. Allatoin transport in via proton symport, periplasmatic (ALLTNt2rpp)
   Allantoin [periplasm] + H+ [periplasm] ⇌ Allantoin [cytosol] + H+ [cytosol]

194. 4-Hydroxyalprazolam Glucuronide diffusion extracellular to periplasm (ALPZ_4OH_GLCtex)
   4-Hydroxyalprazolam Glucuronide [extracellular space] ⇌ 4-Hydroxyalprazolam Glucuronide [periplasm]

195. Glucuronate transport in via proton symport 4-Hydroxyalprazolam Glucuronide, periplasmatic (ALPZ_4OH_GLCt2pp)
   4-Hydroxyalprazolam Glucuronide [periplasm] + H+ [periplasm] → 4-Hydroxyalprazolam Glucuronide [cytosol] + H+ [cytosol]

196. beta-glucuronidase reaction product export 4-Hydroxyalprazolam, periplasmatic (ALPZ_4OHtepp)
   4-Hydroxyalprazolam [cytosol] → 4-Hydroxyalprazolam [periplasm]

197. 4-Hydroxyalprazolam diffusion extracellular to periplasm (ALPZ_4OHtex)
   4-Hydroxyalprazolam [extracellular space] ⇌ 4-Hydroxyalprazolam [periplasm]

198. Alpha-Hydroxyalprazolam Glucuronide diffusion extracellular to periplasm (ALPZ_AOH_GLCtex)
   Alpha-Hydroxyalprazolam Glucuronide [extracellular space] ⇌ Alpha-Hydroxyalprazolam Glucuronide [periplasm]

199. Glucuronate transport in via proton symport Alpha-Hydroxyalprazolam Glucuronide, periplasmatic (ALPZ_AOH_GLCt2pp)
   Alpha-Hydroxyalprazolam Glucuronide [periplasm] + H+ [periplasm] → Alpha-Hydroxyalprazolam Glucuronide [cytosol] + H+ [cytosol]

200. beta-glucuronidase reaction product export Alpha-Hydroxyalprazolam, periplasmatic (ALPZ_AOHtepp)
   Alpha-Hydroxyalprazolam [cytosol] → Alpha-Hydroxyalprazolam [periplasm]

201. Alpha-Hydroxyalprazolam diffusion extracellular to periplasm (ALPZ_AOHtex)
   Alpha-Hydroxyalprazolam [extracellular space] ⇌ Alpha-Hydroxyalprazolam [periplasm]

202. Desmethylalfentanil Glucuronide (AM14 Glucuronide) diffusion extracellular to periplasm (AM14_GLCtex)
   Desmethylalfentanil Glucuronide (AM14 Glucuronide) [extracellular space] ⇌ Desmethylalfentanil Glucuronide (AM14 Glucuronide) [periplasm]

203. Glucuronate transport in via proton symport Desmethylalfentanil Glucuronide (AM14 Glucuronide), periplasmatic (AM14_GLCt2pp)
   Desmethylalfentanil Glucuronide (AM14 Glucuronide) [periplasm] + H+ [periplasm] → Desmethylalfentanil Glucuronide (AM14 Glucuronide) [cytosol] + H+ [cytosol]

204. beta-glucuronidase reaction product export Desmethylalfentanil (AM14), periplasmatic (AM14tepp)
   Desmethylalfentanil (AM14) [cytosol] → Desmethylalfentanil (AM14) [periplasm]

205. Desmethylalfentanil (AM14) diffusion extracellular to periplasm (AM14tex)
   Desmethylalfentanil (AM14) [extracellular space] ⇌ Desmethylalfentanil (AM14) [periplasm]

206. beta-glucuronidase reaction product export AM1c (cyclosporine), periplasmatic (AM1CCStepp)
   AM1c (cyclosporine) [cytosol] → AM1c (cyclosporine) [periplasm]

207. AM1c (cyclosporine) diffusion extracellular to periplasm (AM1CCStex)
   AM1c (cyclosporine) [extracellular space] ⇌ AM1c (cyclosporine) [periplasm]

208. AM1c-glucuronide (cyclosporine) diffusion extracellular to periplasm (AM1CGLCtex)
   AM1c-glucuronide (cyclosporine) [extracellular space] ⇌ AM1c-glucuronide (cyclosporine) [periplasm]

209. Glucuronate transport in via proton symport AM1c-glucuronide (cyclosporine), periplasmatic (AM1CGLCt2pp)
   AM1c-glucuronide (cyclosporine) [periplasm] + H+ [periplasm] → AM1c-glucuronide (cyclosporine) [cytosol] + H+ [cytosol]

210. N-(4-Hydroxyphenyl)Propanamide Glucuronide (AM5 Glucuronide) diffusion extracellular to periplasm (AM5_GLCtex)
   N-(4-Hydroxyphenyl)Propanamide Glucuronide (AM5 Glucuronide) [extracellular space] ⇌ N-(4-Hydroxyphenyl)Propanamide Glucuronide (AM5 Glucuronide) [periplasm]

211. Glucuronate transport in via proton symport N-(4-Hydroxyphenyl)Propanamide Glucuronide (AM5 Glucuronide), periplasmatic (AM5_GLCt2pp)
   N-(4-Hydroxyphenyl)Propanamide Glucuronide (AM5 Glucuronide) [periplasm] + H+ [periplasm] → N-(4-Hydroxyphenyl)Propanamide Glucuronide (AM5 Glucuronide) [cytosol] + H+ [cytosol]

212. beta-glucuronidase reaction product export N-(4-Hydroxyphenyl)Propanamide (AM5), periplasmatic (AM5tepp)
   N-(4-Hydroxyphenyl)Propanamide (AM5) [cytosol] → N-(4-Hydroxyphenyl)Propanamide (AM5) [periplasm]

213. N-(4-Hydroxyphenyl)Propanamide (AM5) diffusion extracellular to periplasm (AM5tex)
   N-(4-Hydroxyphenyl)Propanamide (AM5) [extracellular space] ⇌ N-(4-Hydroxyphenyl)Propanamide (AM5) [periplasm]

214. Desmethylnoralfentanil Glucuronide (AM6 Glucuronide) diffusion extracellular to periplasm (AM6_GLCtex)
   Desmethylnoralfentanil Glucuronide (AM6 Glucuronide) [extracellular space] ⇌ Desmethylnoralfentanil Glucuronide (AM6 Glucuronide) [periplasm]

215. Glucuronate transport in via proton symport Desmethylnoralfentanil Glucuronide (AM6 Glucuronide), periplasmatic (AM6_GLCt2pp)
   Desmethylnoralfentanil Glucuronide (AM6 Glucuronide) [periplasm] + H+ [periplasm] → Desmethylnoralfentanil Glucuronide (AM6 Glucuronide) [cytosol] + H+ [cytosol]

216. beta-glucuronidase reaction product export Desmethylnoralfentanil (AM6), periplasmatic (AM6tepp)
   Desmethylnoralfentanil (AM6) [cytosol] → Desmethylnoralfentanil (AM6) [periplasm]

217. Desmethylnoralfentanil (AM6) diffusion extracellular to periplasm (AM6tex)
   Desmethylnoralfentanil (AM6) [extracellular space] ⇌ Desmethylnoralfentanil (AM6) [periplasm]

218. Carboxylamiodarone Glucuronide (M19) diffusion extracellular to periplasm (AMIO_C_GLCtex)
   Carboxylamiodarone Glucuronide (M19) [extracellular space] ⇌ Carboxylamiodarone Glucuronide (M19) [periplasm]

219. Glucuronate transport in via proton symport Carboxylamiodarone Glucuronide (M19), periplasmatic (AMIO_C_GLCt2pp)
   Carboxylamiodarone Glucuronide (M19) [periplasm] + H+ [periplasm] → Carboxylamiodarone Glucuronide (M19) [cytosol] + H+ [cytosol]

220. beta-glucuronidase reaction product export Carboxylamiodarone (M12), periplasmatic (AMIO_Ctepp)
   Carboxylamiodarone (M12) [cytosol] → Carboxylamiodarone (M12) [periplasm]

221. Carboxylamiodarone (M12) diffusion extracellular to periplasm (AMIO_Ctex)
   Carboxylamiodarone (M12) [extracellular space] ⇌ Carboxylamiodarone (M12) [periplasm]

222. Amiodarone Glucuronide (M16) diffusion extracellular to periplasm (AMIO_GLCtex)
   Amiodarone Glucuronide (M16) [extracellular space] ⇌ Amiodarone Glucuronide (M16) [periplasm]

223. Glucuronate transport in via proton symport Amiodarone Glucuronide (M16), periplasmatic (AMIO_GLCt2pp)
   Amiodarone Glucuronide (M16) [periplasm] + H+ [periplasm] → Amiodarone Glucuronide (M16) [cytosol] + H+ [cytosol]

224. beta-glucuronidase reaction product export Amiodarone, periplasmatic (AMIOtepp)
   Amiodarone [cytosol] → Amiodarone [periplasm]

225. Amiodarone diffusion extracellular to periplasm (AMIOtex)
   Amiodarone [extracellular space] ⇌ Amiodarone [periplasm]

226. Amantadine M6 Glucuronide diffusion extracellular to periplasm (AMNTD_M6_GLCtex)
   Amantadine M6 Glucuronide [extracellular space] ⇌ Amantadine M6 Glucuronide [periplasm]

227. Glucuronate transport in via proton symport Amantadine M6 Glucuronide, periplasmatic (AMNTD_M6_GLCt2pp)
   Amantadine M6 Glucuronide [periplasm] + H+ [periplasm] → Amantadine M6 Glucuronide [cytosol] + H+ [cytosol]

228. beta-glucuronidase reaction product export Oxidation Product Of M3 M6, periplasmatic (AMNTD_M6tepp)
   Oxidation Product Of M3 M6 [cytosol] → Oxidation Product Of M3 M6 [periplasm]

229. Oxidation Product Of M3 M6 diffusion extracellular to periplasm (AMNTD_M6tex)
   Oxidation Product Of M3 M6 [extracellular space] ⇌ Oxidation Product Of M3 M6 [periplasm]

230. 4-Aminobenzoylglycine Glucuronide diffusion extracellular to periplasm (AMN_B_GLY_GLCtex)
   4-Aminobenzoylglycine Glucuronide [extracellular space] ⇌ 4-Aminobenzoylglycine Glucuronide [periplasm]

231. Glucuronate transport in via proton symport 4-Aminobenzoylglycine Glucuronide, periplasmatic (AMN_B_GLY_GLCt2pp)
   4-Aminobenzoylglycine Glucuronide [periplasm] + H+ [periplasm] → 4-Aminobenzoylglycine Glucuronide [cytosol] + H+ [cytosol]

232. beta-glucuronidase reaction product export 4-Aminobenzoylglycine, periplasmatic (AMN_B_GLYtepp)
   4-Aminobenzoylglycine [cytosol] → 4-Aminobenzoylglycine [periplasm]

233. 4-Aminobenzoylglycine diffusion extracellular to periplasm (AMN_B_GLYtex)
   4-Aminobenzoylglycine [extracellular space] ⇌ 4-Aminobenzoylglycine [periplasm]

234. L-arabinose diffusion extracellular to periplasm (ARAB_Ltex)
   L-arabinose [extracellular space] ⇌ L-arabinose [periplasm]

235. L-arabinose transport via ABC system, periplasmatic (ARBabcpp), EC 3.6.3.17
   L-arabinose [periplasm] + ATP [cytosol] + H2O [cytosol] → ADP [cytosol] + L-arabinose [cytosol] + H+ [cytosol] + phosphate [cytosol]

236. Arbutin diffusion extracellular to periplasm (ARBTtex)
   Arbutin [extracellular space] ⇌ Arbutin [periplasm]

237. arbutin transport via PEP:Pyr PTS, periplasmatic (ARBTptspp)
   Arbutin [periplasm] + Phosphoenolpyruvate [cytosol] → Arbutin 6-phosphate [cytosol] + Pyruvate [cytosol]

238. L-arginine diffusion extracellular to periplasm (ARG_Ltex)
   L-arginine [extracellular space] ⇌ L-arginine [periplasm]

239. Y+Lat2 Utilized Transport, periplasmatic (r1667pp)
   L-arginine [periplasm] + Ornithine [cytosol] ⇌ L-arginine [cytosol] + Ornithine [periplasm]

240. ornithine transport via ABC system, periplasmatic (ORNabcpp), EC 3.6.3.21
   ATP [cytosol] + H2O [cytosol] + Ornithine [periplasm] → ADP [cytosol] + H+ [cytosol] + Ornithine [cytosol] + phosphate [cytosol]

241. putrescine/ornithine antiporter, periplasmatic (PTRCORNt7pp)
   Ornithine [cytosol] + Putrescine [periplasm] ⇌ Ornithine [periplasm] + Putrescine [cytosol]

242. Ornithine diffusion extracellular to periplasm (ORNtex)
   Ornithine [extracellular space] ⇌ Ornithine [periplasm]

243. putrescine excretion (cytosol to extracellular), periplasmatic (PTRCtex2pp)
   Putrescine [cytosol] → Putrescine [periplasm]

244. Putrescine-ABC transport, periplasmatic (PTRCabcpp), EC 3.6.3.31
   ATP [cytosol] + H2O [cytosol] + Putrescine [periplasm] → ADP [cytosol] + H+ [cytosol] + phosphate [cytosol] + Putrescine [cytosol]

245. putrescine transport in via proton symport, periplasmatic (PTRCt2pp)
   H+ [periplasm] + Putrescine [periplasm] → H+ [cytosol] + Putrescine [cytosol]

246. Putrescine diffusion extracellular to periplasm (PTRCtex)
   Putrescine [extracellular space] ⇌ Putrescine [periplasm]

247. L-asparagine diffusion extracellular to periplasm (ASN_Ltex)
   L-asparagine [extracellular space] ⇌ L-asparagine [periplasm]

248. L-asparagine reversible transport via proton symport, periplasmatic (ASNt2rpp)
   L-asparagine [periplasm] + H+ [periplasm] ⇌ L-asparagine [cytosol] + H+ [cytosol]

249. L-aspartate diffusion extracellular to periplasm (ASP_Ltex)
   L-aspartate [extracellular space] ⇌ L-aspartate [periplasm]

250. L-aspartate transport via ABC system, periplasmatic (ASPabcpp), EC 3.6.3.21
   L-aspartate [periplasm] + ATP [cytosol] + H2O [cytosol] → ADP [cytosol] + L-aspartate [cytosol] + H+ [cytosol] + phosphate [cytosol]

251. Aspartate transport via proton symport (2 H) irreversible, periplasmatic (ASPt2_2ipp)
   L-aspartate [periplasm] + 2 H+ [periplasm] → L-aspartate [cytosol] + 2 H+ [cytosol]

252. L-asparate transport via proton symport (3 H), periplasmatic (ASPt2_3pp)
   L-aspartate [periplasm] + 3 H+ [periplasm] → L-aspartate [cytosol] + 3 H+ [cytosol]

253. beta-glucuronidase reaction product export atorvastatin-acid, periplasmatic (ATVACIDtepp)
   atorvastatin-acid [cytosol] → atorvastatin-acid [periplasm]

254. atorvastatin-acid diffusion extracellular to periplasm (ATVACIDtex)
   atorvastatin-acid [extracellular space] ⇌ atorvastatin-acid [periplasm]

255. atorvastatin-acyl-glucuronide / G2 diffusion extracellular to periplasm (ATVACYLGLUCtex)
   atorvastatin-acyl-glucuronide / G2 [extracellular space] ⇌ atorvastatin-acyl-glucuronide / G2 [periplasm]

256. Glucuronate transport in via proton symport atorvastatin-acyl-glucuronide / G2, periplasmatic (ATVACYLGLUCt2pp)
   atorvastatin-acyl-glucuronide / G2 [periplasm] + H+ [periplasm] → atorvastatin-acyl-glucuronide / G2 [cytosol] + H+ [cytosol]

257. atorvastatin-ether-glucuronide -G1 diffusion extracellular to periplasm (ATVETHGLUCtex)
   atorvastatin-ether-glucuronide -G1 [extracellular space] ⇌ atorvastatin-ether-glucuronide -G1 [periplasm]

258. Glucuronate transport in via proton symport atorvastatin-ether-glucuronide -G1, periplasmatic (ATVETHGLUCt2pp)
   atorvastatin-ether-glucuronide -G1 [periplasm] + H+ [periplasm] → atorvastatin-ether-glucuronide -G1 [cytosol] + H+ [cytosol]

259. atorvastatin-lactone-ether-glucuronide / G3 diffusion extracellular to periplasm (ATVLACGLUCtex)
   atorvastatin-lactone-ether-glucuronide / G3 [extracellular space] ⇌ atorvastatin-lactone-ether-glucuronide / G3 [periplasm]

260. Glucuronate transport in via proton symport atorvastatin-lactone-ether-glucuronide / G3, periplasmatic (ATVLACGLUCt2pp)
   atorvastatin-lactone-ether-glucuronide / G3 [periplasm] + H+ [periplasm] → atorvastatin-lactone-ether-glucuronide / G3 [cytosol] + H+ [cytosol]

261. beta-glucuronidase reaction product export atorvastatin-lactone, periplasmatic (ATVLACtepp)
   atorvastatin-lactone [cytosol] → atorvastatin-lactone [periplasm]

262. atorvastatin-lactone diffusion extracellular to periplasm (ATVLACtex)
   atorvastatin-lactone [extracellular space] ⇌ atorvastatin-lactone [periplasm]

263. Bis-(P-Hydroxy-Phenyl)-Pyridyl-2-Methane Glucuronide diffusion extracellular to periplasm (BHPM_GLCtex)
   Bis-(P-Hydroxy-Phenyl)-Pyridyl-2-Methane Glucuronide [extracellular space] ⇌ Bis-(P-Hydroxy-Phenyl)-Pyridyl-2-Methane Glucuronide [periplasm]

264. Glucuronate transport in via proton symport Bis-(P-Hydroxy-Phenyl)-Pyridyl-2-Methane Glucuronide, periplasmatic (BHPM_GLCt2pp)
   Bis-(P-Hydroxy-Phenyl)-Pyridyl-2-Methane Glucuronide [periplasm] + H+ [periplasm] → Bis-(P-Hydroxy-Phenyl)-Pyridyl-2-Methane Glucuronide [cytosol] + H+ [cytosol]

265. beta-glucuronidase reaction product export (Bis-(P-Hydroxyphenyl)-Pyridyl-2-Methane, periplasmatic (BHPMtepp)
   (Bis-(P-Hydroxyphenyl)-Pyridyl-2-Methane [cytosol] → (Bis-(P-Hydroxyphenyl)-Pyridyl-2-Methane [periplasm]

266. (Bis-(P-Hydroxyphenyl)-Pyridyl-2-Methane diffusion extracellular to periplasm (BHPMtex)
   (Bis-(P-Hydroxyphenyl)-Pyridyl-2-Methane [extracellular space] ⇌ (Bis-(P-Hydroxyphenyl)-Pyridyl-2-Methane [periplasm]

267. beta-glucuronidase reaction product export BILR 355, periplasmatic (BILR_355tepp)
   BILR 355 [cytosol] → BILR 355 [periplasm]

268. BILR 355 diffusion extracellular to periplasm (BILR_355tex)
   BILR 355 [extracellular space] ⇌ BILR 355 [periplasm]

269. BILR M10 diffusion extracellular to periplasm (BILR_M10tex)
   BILR M10 [extracellular space] ⇌ BILR M10 [periplasm]

270. Glucuronate transport in via proton symport BILR M10, periplasmatic (BILR_M10t2pp)
   BILR M10 [periplasm] + H+ [periplasm] → BILR M10 [cytosol] + H+ [cytosol]

271. BILR M12 diffusion extracellular to periplasm (BILR_M12tex)
   BILR M12 [extracellular space] ⇌ BILR M12 [periplasm]

272. Glucuronate transport in via proton symport BILR M12, periplasmatic (BILR_M12t2pp)
   BILR M12 [periplasm] + H+ [periplasm] → BILR M12 [cytosol] + H+ [cytosol]

273. beta-glucuronidase reaction product export BILR M14, periplasmatic (BILR_M14tepp)
   BILR M14 [cytosol] → BILR M14 [periplasm]

274. BILR M14 diffusion extracellular to periplasm (BILR_M14tex)
   BILR M14 [extracellular space] ⇌ BILR M14 [periplasm]

275. BILR M15 diffusion extracellular to periplasm (BILR_M15tex)
   BILR M15 [extracellular space] ⇌ BILR M15 [periplasm]

276. Glucuronate transport in via proton symport BILR M15, periplasmatic (BILR_M15t2pp)
   BILR M15 [periplasm] + H+ [periplasm] → BILR M15 [cytosol] + H+ [cytosol]

277. BILR M16 diffusion extracellular to periplasm (BILR_M16tex)
   BILR M16 [extracellular space] ⇌ BILR M16 [periplasm]

278. Glucuronate transport in via proton symport BILR M16, periplasmatic (BILR_M16t2pp)
   BILR M16 [periplasm] + H+ [periplasm] → BILR M16 [cytosol] + H+ [cytosol]

279. beta-glucuronidase reaction product export BILR M7, periplasmatic (BILR_M7tepp)
   BILR M7 [cytosol] → BILR M7 [periplasm]

280. BILR M7 diffusion extracellular to periplasm (BILR_M7tex)
   BILR M7 [extracellular space] ⇌ BILR M7 [periplasm]

281. Bosentan Glucuronide diffusion extracellular to periplasm (BSN_GLCtex)
   Bosentan Glucuronide [extracellular space] ⇌ Bosentan Glucuronide [periplasm]

282. Glucuronate transport in via proton symport Bosentan Glucuronide, periplasmatic (BSN_GLCt2pp)
   Bosentan Glucuronide [periplasm] + H+ [periplasm] → Bosentan Glucuronide [cytosol] + H+ [cytosol]

283. beta-glucuronidase reaction product export Bosentan, periplasmatic (BSNtepp)
   Bosentan [cytosol] → Bosentan [periplasm]

284. Bosentan diffusion extracellular to periplasm (BSNtex)
   Bosentan [extracellular space] ⇌ Bosentan [periplasm]

285. Biotin diffusion extracellular to periplasm (BTNtex)
   Biotin [extracellular space] ⇌ Biotin [periplasm]

286. Biotin uptake via permease (reversible), periplasmatic (BTNT5rpp)
   Biotin [periplasm] ⇌ Biotin [cytosol]

287. butanesulfonate diffusion extracellular to periplasm (BUTSO3tex)
   butanesulfonate [extracellular space] ⇌ butanesulfonate [periplasm]

288. butanesulfonate transport via ABC system, periplasmatic (BUTSO3abcpp)
   ATP [cytosol] + butanesulfonate [periplasm] + H2O [cytosol] → ADP [cytosol] + butanesulfonate [cytosol] + H+ [cytosol] + phosphate [cytosol]

289. butyrate diffusion extracellular to periplasm (BUTtex)
   Butyrate [extracellular space] ⇌ Butyrate [periplasm]

290. Butyrate Transport via Proton Symport, Reversible, periplasmatic (BUTt2rpp)
   Butyrate [periplasm] + H+ [periplasm] ⇌ Butyrate [cytosol] + H+ [cytosol]

291. Benzamide transport via proton symport, periplasm (BZAMt2rpp)
   Benzamide [periplasm] + H+ [periplasm] ⇌ Benzamide [cytosol] + H+ [cytosol]

292. Benzoic Acid Glucuronide diffusion extracellular to periplasm (BZ_GLCtex)
   Benzoic Acid Glucuronide [extracellular space] ⇌ Benzoic Acid Glucuronide [periplasm]

293. Glucuronate transport in via proton symport Benzoic Acid Glucuronide, periplasmatic (BZ_GLCt2pp)
   Benzoic Acid Glucuronide [periplasm] + H+ [periplasm] → Benzoic Acid Glucuronide [cytosol] + H+ [cytosol]

294. beta-glucuronidase reaction product export Benzoate, periplasmatic (BZtepp)
   benzoate [cytosol] → benzoate [periplasm]

295. benzoate diffusion extracellular to periplasm (BZtex)
   benzoate [extracellular space] ⇌ benzoate [periplasm]

296. chenodeoxycholate diffusion extracellular to periplasm (C02528tex)
   chenodeoxycholate [extracellular space] ⇌ chenodeoxycholate [periplasm]

297. Bile acid transport, chenodeoxycholate, periplasmatic (BIACt2pp)
   chenodeoxycholate [periplasm] + H+ [periplasm] ⇌ chenodeoxycholate [cytosol] + H+ [cytosol]

298. calcium(2+) diffusion extracellular to periplasm (CA2tex), EC 3.6.3.8
   calcium(2+) [extracellular space] ⇌ calcium(2+) [periplasm]

299. Calcium transport via proton antiport, irreversible, periplasmatic (CAt4ipp)
   calcium(2+) [periplasm] + H+ [cytosol] → calcium(2+) [cytosol] + H+ [periplasm]

300. S-carboxy ibuprofen glucuronide diffusion extracellular to periplasm (CARIBUPGLU_Stex)
   S-carboxy ibuprofen glucuronide [extracellular space] ⇌ S-carboxy ibuprofen glucuronide [periplasm]

301. Glucuronate transport in via proton symport (in),S-carboxy ibuprofen glucuronide, periplasmatic (CARIBUPGLU_St2pp)
   S-carboxy ibuprofen glucuronide [periplasm] + H+ [periplasm] → S-carboxy ibuprofen glucuronide [cytosol] + H+ [cytosol]

302. beta-glucuronidase reaction product export,S-carboxy ibuprofen, periplasmatic (CARIBUP_Stepp)
   S-carboxy ibuprofen [cytosol] → S-carboxy ibuprofen [periplasm]

303. S-carboxy ibuprofen diffusion extracellular to periplasm (CARIBUP_Stex)
   S-carboxy ibuprofen [extracellular space] ⇌ S-carboxy ibuprofen [periplasm]

304. Cob(I)alamin diffusion extracellular to periplasm (CBL1tex)
   Cob(I)alamin [extracellular space] ⇌ Cob(I)alamin [periplasm]

305. Cob(1)alamin transport via ABC system, periplasmatic (CBL1abcpp), EC 3.6.3.33
   ATP [cytosol] + Cob(I)alamin [periplasm] + H2O [cytosol] → ADP [cytosol] + Cob(I)alamin [cytosol] + H+ [cytosol] + phosphate [cytosol]

306. Cobalamin secretion, periplasmatic (CBl1tepp)
   Cob(I)alamin [cytosol] → Cob(I)alamin [periplasm]

307. Cob(II)alamin diffusion extracellular to periplasm (CBL2tex)
   Cob(II)alamin [extracellular space] ⇌ Cob(II)alamin [periplasm]

308. Cob(II)alamin transport via ABC system, periplasmatic (CBL2abcpp)
   ATP [cytosol] + Cob(II)alamin [periplasm] + H2O [cytosol] → ADP [cytosol] + Cob(II)alamin [cytosol] + H+ [cytosol] + phosphate [cytosol]

309. Carbamazepine Glucuronide diffusion extracellular to periplasm (CBZ_GLCtex)
   Carbamazepine Glucuronide [extracellular space] ⇌ Carbamazepine Glucuronide [periplasm]

310. Glucuronate transport in via proton symport Carbamazepine Glucuronide, periplasmatic (CBZ_GLCt2pp)
   Carbamazepine Glucuronide [periplasm] + H+ [periplasm] → Carbamazepine Glucuronide [cytosol] + H+ [cytosol]

311. beta-glucuronidase reaction product export Carbamazepine, periplasmatic (CBZtepp)
   Carbamazepine [cytosol] → Carbamazepine [periplasm]

312. Carbamazepine diffusion extracellular to periplasm (CBZtex)
   Carbamazepine [extracellular space] ⇌ Carbamazepine [periplasm]

313. cadmium transport out via ABC system, periplasmatic (CD2abc1pp)
   ATP [cytosol] + Cadmium [cytosol] + H2O [cytosol] → ADP [cytosol] + Cadmium [periplasm] + H+ [cytosol] + phosphate [cytosol]

314. Cadmium diffusion extracellular to periplasm (CD2tex)
   Cadmium [extracellular space] ⇌ Cadmium [periplasm]

315. CD6168 Glucuronide diffusion extracellular to periplasm (CD6168_GLCtex)
   CD6168 Glucuronide [extracellular space] ⇌ CD6168 Glucuronide [periplasm]

316. Glucuronate transport in via proton symport CD6168 Glucuronide, periplasmatic (CD6168_GLCt2pp)
   CD6168 Glucuronide [periplasm] + H+ [periplasm] → CD6168 Glucuronide [cytosol] + H+ [cytosol]

317. beta-glucuronidase reaction product export CD6168, periplasmatic (CD6168tepp)
   CD6168 [cytosol] → CD6168 [periplasm]

318. CD6168 diffusion extracellular to periplasm (CD6168tex)
   CD6168 [extracellular space] ⇌ CD6168 [periplasm]

319. cellobiose diffusion extracellular to periplasm (CELLBtex)
   cellobiose [extracellular space] ⇌ cellobiose [periplasm]

320. cellobiose transport via PEPPyr PTS, periplasmatic (CELBptspp)
   cellobiose [periplasm] + Phosphoenolpyruvate [cytosol] → 6-Phospho-beta-D-glucosyl-(1,4)-D-glucose [cytosol] + Pyruvate [cytosol]

321. L-cysteinylglycine diffusion extracellular to periplasm (CGLYtex)
   L-cysteinylglycine [extracellular space] ⇌ L-cysteinylglycine [periplasm]

322. L-cysteinylglycine transport via ABC system, periplasmatic (CGLYabcpp)
   ATP [cytosol] + L-cysteinylglycine [periplasm] + H2O [cytosol] → ADP [cytosol] + L-cysteinylglycine [cytosol] + H+ [cytosol] + phosphate [cytosol]

323. Chloramphenicol 3-Glucuronide diffusion extracellular to periplasm (CHLPHNCL_GLCtex)
   Chloramphenicol 3-Glucuronide [extracellular space] ⇌ Chloramphenicol 3-Glucuronide [periplasm]

324. Glucuronate transport in via proton symport Chloramphenicol 3-Glucuronide, periplasmatic (CHLPHNCL_GLCt2pp)
   Chloramphenicol 3-Glucuronide [periplasm] + H+ [periplasm] → Chloramphenicol 3-Glucuronide [cytosol] + H+ [cytosol]

325. beta-glucuronidase reaction product export Chloramphenicol, periplasmatic (CHLPHNCLtepp)
   Chloramphenicol [cytosol] → Chloramphenicol [periplasm]

326. Chloramphenicol diffusion extracellular to periplasm (CHLPHNCLtex)
   Chloramphenicol [extracellular space] ⇌ Chloramphenicol [periplasm]

327. Cholate diffusion extracellular to periplasm (CHOLATEtex)
   Cholate [extracellular space] ⇌ Cholate [periplasm]

328. Bile acid transport, cholate, periplasmatic (BIACt1pp)
   Cholate [periplasm] + H+ [periplasm] ⇌ Cholate [cytosol] + H+ [cytosol]

329. Choline diffusion extracellular to periplasm (CHOLtex)
   Choline [extracellular space] ⇌ Choline [periplasm]

330. choline transport via proton symport, reversible, periplasmatic (CHLt2rpp)
   Choline [periplasm] + H+ [periplasm] ⇌ Choline [cytosol] + H+ [cytosol]

331. Citrate diffusion extracellular to periplasm (CITtex)
   Citrate [extracellular space] ⇌ Citrate [periplasm]

332. Citrate transport via succinate antiport, periplasmatic (CITt7pp)
   Citrate [periplasm] + Succinate [cytosol] ⇌ Citrate [cytosol] + Succinate [periplasm]

333. succinate transport via proton symport (2 H), periplasmatic (SUCCt2_2pp)
   2 H+ [periplasm] + Succinate [periplasm] → 2 H+ [cytosol] + Succinate [cytosol]

334. Succinate transport via diffusion, periplasmatic (SUCCtpp)
   Succinate [cytosol] ⇌ Succinate [periplasm]

335. Succintate transport via proton symport (3 H), periplasmatic (SUCCt2_3pp)
   3 H+ [periplasm] + Succinate [periplasm] → 3 H+ [cytosol] + Succinate [cytosol]

336. Succinate diffusion extracellular to periplasm (SUCCtex)
   Succinate [extracellular space] ⇌ Succinate [periplasm]

337. iron (III) dicitrate transport via ABC system, periplasmatic (FEDCabcpp)
   ATP [cytosol] + 2 Citrate [periplasm] + Fe3+ [periplasm] + H2O [cytosol] → ADP [cytosol] + 2 Citrate [cytosol] + Fe3+ [cytosol] + H+ [cytosol] + phosphate [cytosol]

338. Carboxycelecoxib Glucuronide diffusion extracellular to periplasm (CLCXB_C_GLCtex)
   Carboxycelecoxib Glucuronide [extracellular space] ⇌ Carboxycelecoxib Glucuronide [periplasm]

339. Glucuronate transport in via proton symport Carboxycelecoxib Glucuronide, periplasmatic (CLCXB_C_GLCt2pp)
   Carboxycelecoxib Glucuronide [periplasm] + H+ [periplasm] → Carboxycelecoxib Glucuronide [cytosol] + H+ [cytosol]

340. beta-glucuronidase reaction product export Carboxycelecoxib, periplasmatic (CLCXB_Ctepp)
   Carboxycelecoxib [cytosol] → Carboxycelecoxib [periplasm]

341. Carboxycelecoxib diffusion extracellular to periplasm (CLCXB_Ctex)
   Carboxycelecoxib [extracellular space] ⇌ Carboxycelecoxib [periplasm]

342. Celecoxib Glucuronide diffusion extracellular to periplasm (CLCXB_GLCtex)
   Celecoxib Glucuronide [extracellular space] ⇌ Celecoxib Glucuronide [periplasm]

343. Glucuronate transport in via proton symport Celecoxib Glucuronide, periplasmatic (CLCXB_GLCt2pp)
   Celecoxib Glucuronide [periplasm] + H+ [periplasm] → Celecoxib Glucuronide [cytosol] + H+ [cytosol]

344. beta-glucuronidase reaction product export Celecoxib, periplasmatic (CLCXBtepp)
   Celecoxib [cytosol] → Celecoxib [periplasm]

345. Celecoxib diffusion extracellular to periplasm (CLCXBtex)
   Celecoxib [extracellular space] ⇌ Celecoxib [periplasm]

346. beta-glucuronidase reaction product export Clopidogrel Carboxylic Acid, periplasmatic (CLOBI_Ctepp)
   Clopidogrel Carboxylic Acid [cytosol] → Clopidogrel Carboxylic Acid [periplasm]

347. Clopidogrel Carboxylic Acid diffusion extracellular to periplasm (CLOBI_Ctex)
   Clopidogrel Carboxylic Acid [extracellular space] ⇌ Clopidogrel Carboxylic Acid [periplasm]

348. Clopidogrel Acyl-Beta-D-Glucuronide diffusion extracellular to periplasm (CLOBI_GLCtex)
   Clopidogrel Acyl-Beta-D-Glucuronide [extracellular space] ⇌ Clopidogrel Acyl-Beta-D-Glucuronide [periplasm]

349. Glucuronate transport in via proton symport Clopidogrel Acyl-Beta-D-Glucuronide, periplasmatic (CLOBI_GLCt2pp)
   Clopidogrel Acyl-Beta-D-Glucuronide [periplasm] + H+ [periplasm] → Clopidogrel Acyl-Beta-D-Glucuronide [cytosol] + H+ [cytosol]

350. Chloride diffusion extracellular to periplasm (CLtex)
   Chloride [extracellular space] ⇌ Chloride [periplasm]

351. Major Facilitator(MFS) TCDB:2.A.1.14.6, periplasmatic (r2137pp)
   Chloride [periplasm] ⇌ Chloride [cytosol]

352. carbon dioxide diffusion extracellular to periplasm (CO2tex)
   CO2 [extracellular space] ⇌ CO2 [periplasm]

353. CO2 Transporter via Diffusion, periplasmatic (CO2tpp)
   CO2 [periplasm] ⇌ CO2 [cytosol]

354. Co2+ diffusion extracellular to periplasm (COBALT2tex)
   Co2+ [extracellular space] ⇌ Co2+ [periplasm]

355. cobalt transport in/out via permease (no H+), periplasmatic (COBALTt5pp)
   Co2+ [cytosol] ⇌ Co2+ [periplasm]

356. L-Carnitine diffusion extracellular to periplasm (CRNtex)
   L-Carnitine [extracellular space] ⇌ L-Carnitine [periplasm]

357. Carnitine/butyrobetaine antiporter, periplasmatic (CRNt7pp)
   L-Carnitine [periplasm] + gamma-butyrobetaine [cytosol] ⇌ L-Carnitine [cytosol] + gamma-butyrobetaine [periplasm]

358. gamma-butyrobetaine diffusion extracellular to periplasm (GBBTNtex)
   gamma-butyrobetaine [extracellular space] ⇌ gamma-butyrobetaine [periplasm]

359. beta-glucuronidase reaction product export cerivastatin-M1, periplasmatic (CRVSM1tepp)
   cerivastatin-M1 [cytosol] → cerivastatin-M1 [periplasm]

360. cerivastatin-M1 diffusion extracellular to periplasm (CRVSM1tex)
   cerivastatin-M1 [extracellular space] ⇌ cerivastatin-M1 [periplasm]

361. beta-glucuronidase reaction product export cerivastatin-M23, periplasmatic (CRVSM23tepp)
   cerivastatin-M23 [cytosol] → cerivastatin-M23 [periplasm]

362. cerivastatin-M23 diffusion extracellular to periplasm (CRVSM23tex)
   cerivastatin-M23 [extracellular space] ⇌ cerivastatin-M23 [periplasm]

363. cytosine diffusion extracellular to periplasm (CSNtex)
   cytosine [extracellular space] ⇌ cytosine [periplasm]

364. cytosine transport in via proton symport, periplasmatic (CSNt2pp)
   cytosine [periplasm] + H+ [periplasm] → cytosine [cytosol] + H+ [cytosol]

365. crotonobetaine diffusion extracellular to periplasm (CTBTtex)
   crotonobetaine [extracellular space] ⇌ crotonobetaine [periplasm]

366. Crotonobetaine transport, periplasmatic (CTBTtpp)
   crotonobetaine [cytosol] → crotonobetaine [periplasm]

367. Cu2+ diffusion extracellular to periplasm (CU2tex)
   Cu2+ [extracellular space] ⇌ Cu2+ [periplasm]

368. Copper transport via ABC system, periplasmatic (Cuabcpp)
   ATP [cytosol] + Cu2+ [periplasm] + H2O [cytosol] → ADP [cytosol] + Cu2+ [cytosol] + H+ [cytosol] + phosphate [cytosol]

369. Copper export via ATPase, periplasmatic (Cut1pp)
   ATP [cytosol] + Cu2+ [cytosol] + H2O [cytosol] → ADP [cytosol] + Cu2+ [periplasm] + H+ [cytosol] + phosphate [cytosol]

370. cerivastatin-M1-glucuronide diffusion extracellular to periplasm (CVM1GLUCtex)
   cerivastatin-M1-glucuronide [extracellular space] ⇌ cerivastatin-M1-glucuronide [periplasm]